One subsystem of SRR9220080.asm1 (Gibbons-Lab/2021_microbiome_course_data), a genome-scale metabolic model of an organism or community that the file does not name: 6 reactions and 4 genes.
The model file names no subsystems; reactions are grouped by the subsystem or pathway that their identifiers have in BiGG, VMH, KEGG or MetaCyc, so a group may be only a fragment of its pathway.

1. A6PAG
   ATP + D-Galactose → ADP + D-Galactose 6-phosphate + H+  (cytosol)

2. A6PAG2
   ATP + Beta D-Galactose → ADP + D-Galactose 6-phosphate + H+  (cytosol)

3. ABFPT2
   ATP + Beta-D-fructose → ADP + D-Fructose 6-phosphate + H+  (cytosol)

4. D Fructose 1 phosphate D glyceraldehyde 3 phosphate lyase, EC 4.1.2.13
   D-Fructose 1-phosphate ⇌ Dihydroxyacetone phosphate + D-Glyceraldehyde  (cytosol)
   Genes: k141_80_407
   Rhea 30851, 30852; KEGG R02568; MetaNetX MNXR99460

5. Mannose 1 phosphate guanylyltransferase, EC 2.7.7.13
   GTP + H+ + D-Mannose 1-phosphate → GDP-D-mannose + Diphosphate  (cytosol)
   Genes: k141_16_282
   Rhea 15229, 15230; KEGG R00885; MetaNetX MNXR101375

6. D sorbitol dehydrogenase  D fructose producing, EC 1.1.1.14, 1.1.1.15
   NAD+ + D-Sorbitol → D-Fructose + H+ + NADH  (cytosol)
   Genes: k141_16_382 or k141_80_125
   Rhea 33031, 33032; KEGG R00875; MetaNetX MNXR104283

Subsystem: Fructose and mannose metabolism